Fatty acid biosynthesis in Bifidobacterium ruminantium
Subsystem of 78346.0 (lanl/friendlyNets), a genome-scale metabolic model of Bifidobacterium ruminantium. It holds 24 reactions and 8 genes.
The model file names no subsystems; reactions are grouped by the subsystem or pathway that their identifiers have in BiGG, VMH, KEGG or MetaCyc, so a group may be only a fragment of its pathway.

reaction | equation | compartment | EC | gene rule | PMID
rxn05353_c0: Butyryl-[acyl-carrier protein]:malonyl-CoA C-acyltransferase(decarboxylating, oxoacyl- and enoyl-reducing and thioester-hydrolysing) | NADPH + But-2-enoyl-[acyl-carrier protein] + 2 H+ -> NADP + Butyryl-ACP | cytosol | 1.3.1.10 | MBM6746253.1 | -
rxn05346_c0: butyryl-[acyl-carrier protein]:malonyl-[acyl-carrier-protein] C-acyltransferase (decarboxylating) | Malonyl-acyl-carrierprotein- + Butyryl-ACP -> 3-Oxohexanoyl-[acp] + CO2 + ACP | cytosol | 2.3.1.179, 2.3.1.180, 2.3.1.41 | MBM6746253.1 | -
rxn05337_c0: (3R)-3-Hydroxyhexanoyl-[acyl-carrier-protein]:NADP+ oxidoreductase | D-3-Hydroxyhexanoyl-[acp] + NADP <-> NADPH + 3-Oxohexanoyl-[acp] | cytosol | 1.1.1.100, 2.3.1.85, 2.3.1.86 | MBM6746749.1 or MBM6746253.1 | -
rxn05349_c0: acetyl-CoA:[acyl-carrier-protein] S-acetyltransferase | Acetyl-CoA + ACP <-> CoA + Acetyl-ACP | cytosol | 2.3.1.179, 2.3.1.180, 2.3.1.38 | MBM6746253.1 | -
rxn05347_c0: Acyl-[acyl-carrier-protein]:malonyl-[acyl-carrier-protein] C-acyltransferase (decarboxylating) | Acetyl-ACP + Malonyl-acyl-carrierprotein- -> Acetoacetyl-ACP + CO2 + ACP | cytosol | 2.3.1.179, 2.3.1.180, 2.3.1.41 | MBM6746253.1 | -
rxn05339_c0: (3R)-3-Hydroxybutanoyl-[acyl-carrier protein]:NADP+ oxidoreductase | (R)-3-Hydroxybutanoyl-[acyl-carrier protein] + NADP <-> NADPH + Acetoacetyl-ACP | cytosol | 1.1.1.100, 2.3.1.85, 2.3.1.86 | MBM6746749.1 or MBM6746253.1 | -
rxn05351_c0: Tetradecanoyl-[acyl-carrier protein]:malonyl-CoA C-acyltransferase(decarboxylating, oxoacyl- and enoyl-reducing and thioester-hydrolysing) | (2E)-Tetradecenoyl-[acp] + NADPH + 2 H+ -> NADP + Myristoyl-ACP | cytosol | 1.3.1.10, 2.3.1.85 | MBM6746253.1 | -
rxn05344_c0: Tetradecanoyl-[acyl-carrier protein]:malonyl-[acyl-carrier-protein] C-acyltransferase (decarboxylating) | Myristoyl-ACP + Malonyl-acyl-carrierprotein- -> CO2 + 3-oxohexadecanoyl-acp + ACP | cytosol | 2.3.1.179, 2.3.1.180, 2.3.1.41 | MBM6746253.1 | -
rxn05336_c0: (3R)-3-Hydroxypalmitoyl-[acyl-carrier-protein]:NADP+ oxidoreductase | R-3-hydroxypalmitoyl-acyl-carrierprotein- + NADP <-> 3-oxohexadecanoyl-acp + NADPH | cytosol | 1.1.1.100, 2.3.1.85, 2.3.1.86 | MBM6746749.1 or MBM6746253.1 | -
rxn05340_c0: (3R)-3-Hydroxydodecanoyl-[acyl-carrier-protein]:NADP+ oxidoreductase | D-3-Hydroxydodecanoyl-[acp] + NADP <-> NADPH + 3-oxododecanoyl-acp | cytosol | 1.1.1.100, 2.3.1.85, 2.3.1.86 | MBM6746749.1 or MBM6746253.1 | -
rxn05356_c0: Decanoyl-[acyl-carrier protein]:malonyl-CoA C-acyltransferase(decarboxylating, oxoacyl- and enoyl-reducing and thioester-hydrolysing) | (2E)-Decenoyl-[acp] + NADPH + 2 H+ -> NADP + Decanoyl-ACP | cytosol | 1.3.1.10, 2.3.1.85 | MBM6746253.1 | -
rxn05348_c0: Decanoyl-[acyl-carrier protein]:malonyl-[acyl-carrier-protein] C-acyltransferase (decarboxylating) | Decanoyl-ACP + Malonyl-acyl-carrierprotein- -> 3-oxododecanoyl-acp + CO2 + ACP | cytosol | 2.3.1.179, 2.3.1.180, 2.3.1.41 | MBM6746253.1 | -
rxn05338_c0: (3R)-3-Hydroxydecanoyl-[acyl-carrier-protein]:NADP+ oxidoreductase | (R)-3-Hydroxydecanoyl-[acyl-carrier protein] + NADP <-> 3-oxodecanoyl-acp + NADPH + H+ | cytosol | 1.1.1.100, 2.3.1.85, 2.3.1.86 | MBM6746749.1 or MBM6746253.1 | -
rxn05357_c0: Hexanoyl-[acyl-carrier protein]:oxoacyl- and enoyl-reducing and thioester-hydrolysing) | (2E)-Hexenoyl-[acp] + NADPH + H+ -> NADP + Hexanoyl-ACP | cytosol | 1.3.1.10, 1.3.1.39, 2.3.1.85 | MBM6746253.1 | -
rxn05350_c0: hexanoyl-[acyl-carrier protein]:malonyl-[acyl-carrier-protein] C-acyltransferase (decarboxylating) | Hexanoyl-ACP + H+ + Malonyl-acyl-carrierprotein- -> 3-oxooctanoyl-acp + CO2 + ACP | cytosol | 2.3.1.179, 2.3.1.180, 2.3.1.41 | MBM6746253.1 | -
rxn05341_c0: (3R)-3-Hydroxyoctanoyl-[acyl-carrier-protein]:NADP+ oxidoreductase | (R)-3-Hydroxyoctanoyl-[acyl-carrier protein] + NADP <-> NADPH + H+ + 3-oxooctanoyl-acp | cytosol | 1.1.1.100, 2.3.1.85, 2.3.1.86 | MBM6746749.1 or MBM6746253.1 | -
rxn00947_c0: Palmitate:CoA ligase (AMP-forming) | ATP + CoA + Palmitate -> Palmitoyl-CoA + PPi + AMP + H+ | cytosol | 6.2.1.3 | MBM6746836.1 or MBM6745887.1 or MBM6746652.1 or MBM6745776.1 or MBM6746657.1 | -
rxn05342_c0: (3R)-3-Hydroxytetradecanoyl-[acyl-carrier-protein]:NADP+ oxidoreductase | HMA + NADP <-> NADPH + 3-oxotetradecanoyl-acp | cytosol | 1.1.1.100, 2.3.1.85, 2.3.1.86 | MBM6746749.1 or MBM6746253.1 | -
rxn05354_c0: Hexadecanoyl-[acyl-carrier protein:malonyl-CoA C-acyltransferase(decarboxylating, oxoacyl- and enoyl-reducing and thioester-hydrolysing) | (2E)-Hexadecenoyl-[acp] + NADPH + H+ -> NADP + hexadecanoyl-acp | cytosol | 1.3.1.10, 2.3.1.85 | MBM6746253.1 | -
rxn00533_c0: Acetyl-CoA:carbon-dioxide ligase (ADP-forming) | ATP + Acetyl-CoA + H2CO3 -> ADP + Phosphate + H+ + Malonyl-CoA | cytosol | 6.4.1.2 | MBM6746254.1 or MBM6746254.1 | -
rxn05355_c0: Dodecanoyl-[acyl-carrier protein]: malonyl-CoA C-acyltransferase(decarboxylating, oxoacyl- and enoyl-reducing and thioester-hydrolysing) | (2E)-Dodecenoyl-[acp] + NADPH + 2 H+ -> NADP + Dodecanoyl-ACP | cytosol | 1.3.1.10, 1.3.1.39, 2.3.1.85 | MBM6746253.1 | -
rxn05345_c0: dodecanoyl-[acyl-carrier-protein]:malonyl-[acyl-carrier-protein] C-acyltransferase (decarboxylating) | Dodecanoyl-ACP + Malonyl-acyl-carrierprotein- -> 3-oxotetradecanoyl-acp + CO2 + ACP | cytosol | 2.3.1.179, 2.3.1.180, 2.3.1.41 | MBM6746253.1 | -
rxn05352_c0: Octanoyl-[acyl-carrier protein]:malonyl-CoA C-acyltransferase(decarboxylating, oxoacyl- and enoyl-reducing and thioester-hydrolysing) | (2E)-Octenoyl-[acp] + NADPH + H+ -> Octanoyl-ACP + NADP | cytosol | 1.3.1.10, 1.3.1.39, 2.3.1.85 | MBM6746253.1 | -
rxn05343_c0: Octanoyl-[acyl-carrier protein]:malonyl-[acyl-carrier-protein] C-acyltransferase (decarboxylating) | Octanoyl-ACP + Malonyl-acyl-carrierprotein- -> CO2 + 3-oxodecanoyl-acp + ACP | cytosol | 2.3.1.179, 2.3.1.180, 2.3.1.41 | MBM6746253.1 | -

Genes: MBM6746253.1, MBM6746749.1, MBM6746836.1, MBM6745887.1, MBM6746652.1, MBM6745776.1, MBM6746657.1, MBM6746254.1